One subsystem of output_orthofinder_from_IAI1 (PaulineGHG/aucomana), a genome-scale metabolic model of an organism or community that the file does not name: 6 reactions and 5 genes.

1. fused IMP cyclohydrolase; phosphoribosylaminoimidazolecarboxamide formyltransferase
   IMP + H2O <-> 5-formamido-1-(5-phospho-D-ribosyl)-imidazole-4-carboxamide  (cytosol)
   Genes: EC042_4373

2. fused IMP cyclohydrolase; phosphoribosylaminoimidazolecarboxamide formyltransferase
   an N10-formyltetrahydrofolate + 5-amino-1-(5-phospho-D-ribosyl)imidazole-4-carboxamide <-> a tetrahydrofolate + 5-formamido-1-(5-phospho-D-ribosyl)-imidazole-4-carboxamide  (cytosol)
   Genes: EC042_4373

3. N5-carboxyaminoimidazole ribonucleotide synthase
   5-amino-1-(5-phospho-β-D-ribosyl)imidazole + ATP + hydrogencarbonate -> 2 H+ + N5-carboxyaminoimidazole ribonucleotide + ADP + phosphate  (cytosol)
   Genes: EC042_0565

4. N5-carboxyaminoimidazole ribonucleotide mutase
   N5-carboxyaminoimidazole ribonucleotide -> 5-amino-1-(5-phospho-D-ribosyl)imidazole-4-carboxylate  (cytosol)
   Genes: EC042_0566

5. phosphoribosylaminoimidazole-succinocarboxamide synthetase
   ATP + L-aspartate + 5-amino-1-(5-phospho-D-ribosyl)imidazole-4-carboxylate -> H+ + ADP + phosphate + 5'-phosphoribosyl-4-(N-succinocarboxamide)-5-aminoimidazole  (cytosol)
   Genes: EC042_2677

6. adenylosuccinate lyase
   5'-phosphoribosyl-4-(N-succinocarboxamide)-5-aminoimidazole <-> 5-amino-1-(5-phospho-D-ribosyl)imidazole-4-carboxamide + fumarate  (cytosol)
   Genes: EC042_1202

Genes: EC042_1202, EC042_4373, EC042_0565, EC042_0566, EC042_2677

Subsystem: inosine-5'-phosphate biosynthesis I